Biosynthesis of siderophore group nonribosomal peptides - Yersinia enterocolitica subsp. palearctica 105.5R(r) (serotype:O:9)
KEGG pathway yep01053
Organism: Yersinia enterocolitica subsp. palearctica 105.5R(r) (serotype:O:9) (Prokaryotes > Bacteria > Enterobacteria > Yersinia)
Projected from a reference pathway through KEGG orthologs, so not all of it need apply to this organism.
Class: Metabolism > Metabolism of terpenoids and polyketides

[Reactions]
Chorismate <=> Isochorismate (R01717, EC 5.4.4.2). Catalysed by menaquinone-specific isochorismate synthase: YE105_C2742.
2,3-Dihydroxybenzoate => Enterochelin. 6 ATP + 3 2,3-Dihydroxybenzoate + 3 L-Serine <=> Enterochelin + 6 AMP + 6 Diphosphate (R07644, EC 6.3.2.14). Catalysed by enterobactin synthetase component D / holo-[acyl-carrier protein] synthase: YE105_C1639.
